Glycerophospholipid metabolism in an organism or community that the file does not name
Subsystem of iCbu641_GSM_model_Clostridium_sp_IBUN_13A (danielpgp1012/Systems-Biology), a genome-scale metabolic model of an organism or community that the file does not name. It holds 8 reactions and 9 genes.
The model file names no subsystems; reactions are grouped by the subsystem or pathway that their identifiers have in BiGG, VMH, KEGG or MetaCyc, so a group may be only a fragment of its pathway.

1. Ethanolamine ammonia-lyase
   Ethanolamine ⇌ Ammonia + Acetaldehyde  (cytoplasm)
   Genes: CBU4654 or CBU4932

2. sn-Glycerol-3-phosphate:NAD+ 2-oxidoreductase
   H+ + NADH + Glycerone phosphate → NAD+ + sn-Glycerol 3-phosphate  (cytoplasm)
   Genes: CBU1183 or CBU1459

3. CDPdiacylglycerol:sn-glycerol-3-phosphate 3-phosphatidyltransferase
   sn-Glycerol 3-phosphate + CDP-diacylglycerol → CMP + Phosphatidylglycerophosphate  (cytoplasm)
   Genes: CBU1195 or CBU1256

4. Phosphatidylglycerophosphate phosphohydrolase
   H2O + Phosphatidylglycerophosphate → 2 H+ + Orthophosphate + Phosphatidylglycerol  (cytoplasm)
   Genes: CBU3843

5. sn-Glycerol-3-phosphate:NADP+ 2-oxidoreductase
   H+ + NADPH + Glycerone phosphate → NADP+ + sn-Glycerol 3-phosphate  (cytoplasm)
   Genes: CBU1183 or CBU1459

6. CTP:phosphatidate cytidyltransferase
   CTP + Phosphatidate → Diphosphate + CDP-diacylglycerol  (cytoplasm)
   Genes: CBU1230

7. Phsophatidyl-L-serine carboxy-lyase
   H+ + Phosphatidylserine → CO2 + Phosphatidylethanolamine  (cytoplasm)
   Genes: CBU2534

8. S-Adenosyl-L-methionine:phosphatidylethanolamine N-methyltransferase
   S-Adenosyl-L-methionine + Phosphatidylethanolamine → 2 H+ + S-Adenosyl-L-homocysteine + Phosphatidyl-N-methylethanolamine  (cytoplasm)